biomass reaction in Arabidopsis thaliana
Subsystem of Arnold2014_fum2_Cold_Loopless_Rmax (HAHerrmann/FluxSamplingCol0Fum2), a genome-scale metabolic model of Arabidopsis thaliana. It holds 4 reactions.

1. Amino acid composition
   Aspartate + Glutamate + Phenylalanine + Asparagine + Cysteine + Histidine + Methionine + Lysine + Glycine + Alanine + Threonine + Valine + Arginine + Proline + Isoleucine + Serine + Leucine + Tyrosine + Glutamine + Tryptophan →  (cytosol) Closed in the default model.

2. Carbon limiting biomass
   0.40478 Guanosine triphosphate [cytosol] + 0.61307 Uridine triphosphate [cytosol] + 779.97 Malonyl-acyl-carrier-protein [chloroplast] + 1.30199 Succinate [mitochondrion] + 0.40366 2-Deoxycytidine 5-triphosphate [cytosol] + 245.77 Glycine [cytosol] + 96.8832 Proline [cytosol] + 77.5839 Fumarate [mitochondrion] + 45.7267 Glutamine [cytosol] + 0.68091 2-Deoxyadenosine 5-triphosphate [cytosol] + 38.112 Malate [mitochondrion] + 103.376 Glutamate [cytosol] + 64.1977 Arginine [cytosol] + 92.8976 Lysine [cytosol] + 1.15818 Trehalose [cytosol] + 14.7742 Fructose [cytosol] + 33.8494 Glucose [cytosol] + 125.429 Threonine [cytosol] + 132.782 Serine [cytosol] + 90.6841 Aspartate [cytosol] + 0.49638 Cytidine triphosphate [cytosol] + 30.3798 Methionine [cytosol] + 5.53164 Urea [mitochondrion] + 27.9121 Cysteine [cytosol] + 0.58559 Adenosine triphosphate [cytosol] + 29.8197 Histidine [cytosol] + 80.5717 Isoleucine [cytosol] + 42.3346 Tyrosine [cytosol] + 0.31189 Shikimate [chloroplast] + 45.3982 Sucrose [cytosol] + 142.422 Leucine [cytosol] + 0.37141 2-Deoxyguanosine 5-triphosphate [cytosol] + 0.15305 GABA, 4-Aminobutyrate [cytosol] + 15.0859 Tryptophan [cytosol] + 363.883 Cellulose, 2 repeat units [cytosol] + 0.69281 2-Deoxythymidine 5-triphosphate [cytosol] + 59.6508 Phenylalanine [cytosol] + 207.461 Alanine [cytosol] + 2.27742 Maltose [cytosol] + 14.6073 Ornithine [chloroplast] + 61.8204 Asparagine [cytosol] + 227.347 Starch, X+2 glucose units [chloroplast] + 131.213 Valine [cytosol] → 779.97 Acyl-carrier protein [chloroplast] + 2673.89 H+, proton [chloroplast]

3. Nitrogen limiting biomass
   0.42916 Guanosine triphosphate [cytosol] + 0.65 Uridine triphosphate [cytosol] + 826.957 Malonyl-acyl-carrier-protein [chloroplast] + 1.62992 Succinate [mitochondrion] + 0.42798 2-Deoxycytidine 5-triphosphate [cytosol] + 415.158 Glycine [cytosol] + 164.003 Proline [cytosol] + 11.5874 Fumarate [mitochondrion] + 84.1204 Glutamine [cytosol] + 0.72193 2-Deoxyadenosine 5-triphosphate [cytosol] + 10.8986 Malate [mitochondrion] + 176.895 Glutamate [cytosol] + 142.535 Arginine [cytosol] + 159.107 Lysine [cytosol] + 2.82436 Trehalose [cytosol] + 10.6691 Fructose [cytosol] + 23.5392 Glucose [cytosol] + 204.616 Threonine [cytosol] + 224.023 Serine [cytosol] + 154.489 Aspartate [cytosol] + 0.52628 Cytidine triphosphate [cytosol] + 51.8182 Methionine [cytosol] + 10.3653 Urea [mitochondrion] + 47.3624 Cysteine [cytosol] + 0.62086 Adenosine triphosphate [cytosol] + 50.5994 Histidine [cytosol] + 136.842 Isoleucine [cytosol] + 71.7365 Tyrosine [cytosol] + 0.19059 Shikimate [chloroplast] + 87.0151 Sucrose [cytosol] + 241.743 Leucine [cytosol] + 0.39378 2-Deoxyguanosine 5-triphosphate [cytosol] + 0.58323 GABA, 4-Aminobutyrate [cytosol] + 26.6481 Tryptophan [cytosol] + 363.883 Cellulose, 2 repeat units [cytosol] + 0.73455 2-Deoxythymidine 5-triphosphate [cytosol] + 101.656 Phenylalanine [cytosol] + 351.016 Alanine [cytosol] + 5.37965 Maltose [cytosol] + 9.64682 Ornithine [chloroplast] + 110.85 Asparagine [cytosol] + 335.543 Starch, X+2 glucose units [chloroplast] + 222.618 Valine [cytosol] → 826.957 Acyl-carrier protein [chloroplast] + 5581.92 H+, proton [chloroplast]

4. Light limiting biomass
   0.40478 Guanosine triphosphate [cytosol] + 0.61307 Uridine triphosphate [cytosol] + 779.97 Malonyl-acyl-carrier-protein [chloroplast] + 0.98709 Succinate [mitochondrion] + 0.40366 2-Deoxycytidine 5-triphosphate [cytosol] + 273.483 Glycine [cytosol] + 108.037 Proline [cytosol] + 67.2073 Fumarate [mitochondrion] + 51.2643 Glutamine [cytosol] + 0.68091 2-Deoxyadenosine 5-triphosphate [cytosol] + 50.9964 Malate [mitochondrion] + 116.394 Glutamate [cytosol] + 74.6825 Arginine [cytosol] + 103.594 Lysine [cytosol] + 0.57736 Trehalose [cytosol] + 12.0349 Fructose [cytosol] + 18.4787 Glucose [cytosol] + 136.683 Threonine [cytosol] + 147.499 Serine [cytosol] + 101.038 Aspartate [cytosol] + 0.49638 Cytidine triphosphate [cytosol] + 33.615 Methionine [cytosol] + 2.84043 Urea [mitochondrion] + 31.1176 Cysteine [cytosol] + 0.58559 Adenosine triphosphate [cytosol] + 33.2443 Histidine [cytosol] + 89.8269 Isoleucine [cytosol] + 47.0292 Tyrosine [cytosol] + 0.37924 Shikimate [chloroplast] + 30.6684 Sucrose [cytosol] + 158.771 Leucine [cytosol] + 0.37141 2-Deoxyguanosine 5-triphosphate [cytosol] + 0.09401 GABA, 4-Aminobutyrate [cytosol] + 16.871 Tryptophan [cytosol] + 363.883 Cellulose, 2 repeat units [cytosol] + 0.69281 2-Deoxythymidine 5-triphosphate [cytosol] + 66.6617 Phenylalanine [cytosol] + 230.671 Alanine [cytosol] + 2.60958 Maltose [cytosol] + 1.58654 Ornithine [chloroplast] + 70.5431 Asparagine [cytosol] + 294.862 Starch, X+2 glucose units [chloroplast] + 146.269 Valine [cytosol] → 779.97 Acyl-carrier protein [chloroplast] + 3125.54 H+, proton [chloroplast] Closed in the default model.